Reactions with no subsystem in Escherichia coli (strain B / REL606) (part 7 of 7)
Subsystem of Path2Models BMID000000140505, a genome-scale metabolic model of Escherichia coli (strain B / REL606). It holds 1028 reactions and 804 genes.

878. MNXR54907_i
   2-Methyl-4-amino-5-hydroxymethylpyrimidine diphosphate + H2O ⇌ H(+) + 4-amino-2-methyl-5-phosphonatomethylpyrimidine(2-) + phosphate  (intracellular)
   Genes: MetaCyc_GCQD_584_MONOMER or MetaCyc_GCQD_1332_MONOMER

879. MNXR63919_i
   3-trans,5-cis-tetradecadienoyl-CoA ⇌ 2-trans,5-cis-tetradecadienoyl-CoA  (intracellular)

880. MNXR24269_i
   H2O + 2-trans,5-cis-tetradecadienoyl-CoA ⇌ 3-hydroxy-5-cis-tetradecenoyl-CoA  (intracellular)

881. MNXR24146_i
   DNA with G-A mismatch ⇌ DNA with removed adenine mismatch leaving an AP site  (intracellular)
   Genes: MetaCyc_GCQD_3015_MONOMER

882. 1,2-diacyl-sn-glycerol-3-diphosphate phosphohydrolase, EC 3.1.3.81
   H2O + 1,2-diacyl-sn-glycerol 3-diphosphate ⇌ H(+) + a 1,2-diacylglycerol-3-phosphate + phosphate  (intracellular)
   Genes: MetaCyc_GCQD_1455_MONOMER

883. MNXR24121_i
   phospholipid derivative + Kdo2-lipid A(6-) ⇌ hepta-acylated KDO2-lipid A + a glycerol ester  (intracellular)
   Genes: MetaCyc_GCQD_777_MONOMER

884. MNXR21744_i, EC 5.4.99.23
   a 23S rRNA pseudouridine1911/1915/1917 ⇌ a 23S rRNA uridine1911/1915/1917  (intracellular)
   Genes: MetaCyc_GCQD_2701_MONOMER

885. ATP:Sedoheptulose 7-phosphate 1-phosphotransferase, EC 2.7.1.11
   H(+) + sedoheptulose 1,7-bisphosphate(4-) + ADP ⇌ sedoheptulose 7-phosphate(2-) + ATP  (intracellular)
   Genes: MetaCyc_GCQD_4050_MONOMER

886. D-glycero-beta-D-manno-heptose-7-phosphate aldose-ketose-isomerase, EC 5.3.1.28
   sedoheptulose 7-phosphate(2-) ⇌ D-glycero-D-manno-heptose 7-phosphate  (intracellular)
   Genes: MetaCyc_GCQD_402_MONOMER

887. MNXR58824_i, EC 2.7.1.167
   H(+) + D-glycero-beta-D-manno-heptose 1,7-bisphosphate + ADP ⇌ D-glycero-D-manno-heptose 7-phosphate + ATP  (intracellular)
   Genes: MetaCyc_GCQD_3147_MONOMER

888. MNXR63326_i
   H2O + 1D-myo-inositol (2) monophosphate ⇌ myo-inositol + phosphate  (intracellular)

889. MNXR58022_i, EC 3.1.3.25
   H2O + 1D-myo-inositol 6-phosphate(2-) ⇌ myo-inositol + phosphate  (intracellular)

890. MNXR37344_i, EC 3.1.3.25
   H2O + myo-inositol monophosphate ⇌ myo-inositol + phosphate  (intracellular)

891. MNXR62244_i, EC 3.1.3.25
   myo-inositol + phosphate ⇌ 1D-myo-inositol (5)-monophosphate + H2O  (intracellular)

892. MNXR63909_i
   colanic acid + lipid A-core ⇌ MLPS + H2O  (intracellular)
   Genes: MetaCyc_GCQD_3714_MONOMER

893. MNXR63960_i
   H(+) + alpha-D-ribose 1,5-bisphosphate ⇌ alpha-D-ribose 1,2-cyclic phosphate 5-phosphate + H2O  (intracellular)
   Genes: MetaCyc_GCQD_4225_MONOMER

894. MNXR24281_i
   4-hydroxy-2,3-pentanedione-5-phosphate ⇌ an unknown C3 fragment + 2-phosphonatoglycolate(3-)  (intracellular)
   Genes: MetaCyc_GCQD_1673_MONOMER

895. RXN0-1882
   D-tyrosyl-tRNATyr: + H2O ⇌ tRNA(Tyr) + D-tyrosine zwitterion  (intracellular)
   Genes: MetaCyc_GCQD_4021_MONOMER

896. MNXR63871_i
   ADP + single-stranded DNA + phosphate ⇌ a supercoiled duplex DNA + ATP  (intracellular)
   Genes: MetaCyc_GCQD_3945_MONOMER or MetaCyc_GCQD_4185_MONOMER

897. MNXR23544_i
   2 H(+) + GDP-4-dehydro-6-deoxy-alpha-D-mannose(2-) ⇌ GDP-4-dehydro-3,6-dideoxymannose + H2O  (intracellular)

898. MNXR24142_i
   a stabilized RecA filament-DNA complex ⇌ an unstable RecA filament-DNA complex  (intracellular)
   Genes: MetaCyc_GCQD_2672_MONOMER or MetaCyc_GCQD_609_MONOMER or MetaCyc_GCQD_3817_MONOMER

899. MNXR20666_i, EC 3.1.3.48
   H2O + a protein-L-tyrosine phosphate ⇌ a [protein]-L-tyrosine + phosphate  (intracellular)
   Genes: MetaCyc_GCQD_2806_MONOMER or MetaCyc_GCQD_2009_MONOMER or MetaCyc_GCQD_1185_MONOMER or MetaCyc_GCQD_2175_MONOMER

900. MNXR19561_i, EC 2.7.10.1, 2.7.10.2
   H(+) + ADP + a protein-L-tyrosine phosphate ⇌ ATP + a [protein]-L-tyrosine  (intracellular)
   Genes: MetaCyc_GCQD_2174_MONOMER or MetaCyc_GCQD_1184_MONOMER

901. MNXR20632_i, EC 2.7.11.5
   a phosphorylated isocitrate dehydrogenase + ADP ⇌ an isocitrate dehydrogenase + ATP  (intracellular)
   Genes: MetaCyc_GCQD_4149_MONOMER

902. MNXR23916_i
   a 3-amino-8-[(2E)-2,4-dimethyl-5-oxohex-2-enoyl]-5,7-dihydroxy-6-methyl-1,4,5,6-tetrahydronaphthalene-1,4-dione -[PKS-acp] ⇌ a 8-(3-amino-5-hydroxyphenyl)-8-hydroxy-3,7-dimethyloctane-2,4,6-trione -[PKS-acp]  (intracellular)

903. MNXR24018_i
   a ThiI sulfur-carrier protein + a ThiS-ThiF acyl-disulfide ⇌ a ThiF protein + a ThiS-ThiI acyl-disulfide  (intracellular)

904. RXN0-5522
   YgjD, target for YeaZ protease: ⇌ TsaD degradation products  (intracellular)
   Genes: MetaCyc_GCQD_1977_MONOMER

905. RXN0-312
   ArcB sensory histidine kinase - his717 phosphorylated: + H2O ⇌ ArcB sensory histidine kinase: + phosphate  (intracellular)
   Genes: MetaCyc_GCQD_2472_MONOMER

906. MNXR63595_i, EC 2.7.7.63
   AMP + a [lipoyl-carrier protein] N6-lipoyl-L-lysine ⇌ lipoyl-AMP(1-) + lipoylprotein  (intracellular)
   Genes: MetaCyc_GCQD_4527_MONOMER

907. MNXR24497_i, EC 2.1.1.-
   a trans-methoxy-C60-meroacyl-[acp] ⇌ a trans-delta18-37-hydroxy-38-methyl-C58:1-[acp]  (intracellular)

908. RXN0-5211
   serine/threonine kinase HipA: + ATP ⇌ phosphorylated serine/threonine kinase HipA: + ADP  (intracellular)
   Genes: MetaCyc_GCQD_1667_MONOMER

909. MNXR62102_i, EC 2.5.1.17
   ATP + cob(I)yrinate a,c-diamide ⇌ adenosylcob(III)yrinate a,c-diamide + triphosphate(4-)  (intracellular)

910. MNXR61609_i, EC 2.7.1.156
   H(+) + a purine diphosphate + adenosylcobinamide phosphate(1-) ⇌ a purine triphosphate + adenosylcobinamide  (intracellular)

911. MNXR20567_i, EC 2.7.1.59
   H(+) + N-acetyl-D-glucosamine 6-phosphate + ADP ⇌ N-acetyl-beta-D-glucosamine + ATP  (intracellular)

912. MNXR63890_i, EC 3.2.1.52
   N-acetyl-beta-D-glucosamine + 1,6-anhydro-N-acetyl-beta-muramate ⇌ N-acetyl-β-D-glucosamine(anhydrous)-N-acetylmuramate + H2O  (intracellular)
   Genes: MetaCyc_GCQD_1304_MONOMER

913. MNXR24228_i, EC 3.5.1.28
   GlcNAc-1,6-anhMurNAc-L-Ala-γ-D-Glu-DAP-D-Ala + H2O ⇌ N-acetyl-β-D-glucosamine(anhydrous)-N-acetylmuramate + L-alanyl-gamma-D-glutamyl-meso-diaminopimelate-D-alanine  (intracellular)
   Genes: MetaCyc_GCQD_287_MONOMER or MetaCyc_GCQD_1070_MONOMER or MetaCyc_GCQD_4301_MONOMER

914. MNXR20574_i, EC 2.7.1.60
   H(+) + ADP + an N-acyl-D-mannosamine 6-phosphate ⇌ ATP + an N-acyl-D-mannosamine  (intracellular)
   Genes: MetaCyc_GCQD_3310_MONOMER

915. MNXR62122_i, EC 2.7.1.16
   H(+) + L-xylulose 5-phosphate(2-) + ADP ⇌ L(or D)-ribulose + ATP  (intracellular)
   Genes: MetaCyc_GCQD_243_MONOMER

916. MNXR5103_i, EC 2.7.1.89
   H(+) + thiamine(1+) monophosphate(2-) + ADP ⇌ ATP + thiamine(1+)  (intracellular)
   Genes: MetaCyc_GCQD_1303_MONOMER

917. MNXR5047_i, EC 3.1.3.2
   H2O + thiamine(1+) monophosphate(2-) ⇌ thiamine(1+) + phosphate  (intracellular)
   Genes: MetaCyc_GCQD_4188_MONOMER

918. ATP:1,6-anhydro-N-acetylmuramate 6-phosphotransferase, EC 2.7.1.170
   H2O + 1,6-anhydro-N-acetyl-beta-muramate + ATP ⇌ H(+) + N-acetyl-beta-muramate 6-phosphate + ADP  (intracellular)
   Genes: MetaCyc_GCQD_1808_MONOMER

919. MNXR5372_i, EC 2.7.1.17
   H(+) + D-xylulose 5-phosphate(2-) + ADP ⇌ ATP + D-xylulose  (intracellular)
   Genes: MetaCyc_GCQD_3651_MONOMER

920. MNXR32942_i, EC 5.3.1.5
   aldehydo-D-xylose ⇌ D-xylulose  (intracellular)
   Genes: MetaCyc_GCQD_3652_MONOMER

921. MNXR5721_i, EC 2.7.1.53
   H(+) + L-xylulose 5-phosphate(2-) + ADP ⇌ L-xylulose + ATP  (intracellular)
   Genes: MetaCyc_GCQD_3667_MONOMER

922. MNXR62015_i, EC 5.1.3.-
   L-xylulose ⇌ L-lyxopyranose  (intracellular)
   Genes: MetaCyc_GCQD_4038_MONOMER

923. MNXR5448_i, EC 2.7.1.16
   H(+) + ADP + L-ribulose 5-phosphate(2-) ⇌ ATP + L-ribulose  (intracellular)
   Genes: MetaCyc_GCQD_243_MONOMER

924. MNXR5440_i, EC 5.3.1.4
   L-ribulose ⇌ L-arabinopyranose  (intracellular)
   Genes: MetaCyc_GCQD_242_MONOMER

925. MNXR24335_i, EC 2.7.1.-
   H(+) + ADP + 4-(phosphonooxy)-L-threonine ⇌ 4-hydroxy-L-threonine + ATP  (intracellular)
   Genes: MetaCyc_GCQD_182_MONOMER

926. MNXR24334_i, EC 4.1.2.-
   glycine + glycolaldehyde ⇌ 4-hydroxy-L-threonine  (intracellular)
   Genes: MetaCyc_GCQD_1073_MONOMER

927. MNXR61867_i, EC 2.7.1.55
   H(+) + D-allose-6-phosphate + ADP ⇌ ATP + beta-D-allose  (intracellular)
   Genes: MetaCyc_GCQD_4217_MONOMER

928. ATP:D-hexose 6-phosphotransferase, EC 2.7.1.1
   H(+) + D-hexose 6-phosphate + ADP ⇌ D-hexose + ATP  (intracellular)

929. MNXR11325_i, EC 2.7.8.26
   H(+) + GMP(3-) + adenosylcobalamin 5'-phosphate ⇌ adenosylcobinamide-GDP + alpha-ribazole 5'-phosphate(2-)  (intracellular)
   Genes: MetaCyc_GCQD_2109_MONOMER

930. MNXR37961_i, EC 2.4.-.-
   H(+) + ADP + lipid A-core ⇌ ADP-L-glycero-beta-D-manno-heptose + galactosyl-(glucosyl)3-(heptosyl)3-Kdo2-lipid A-bisphosphate  (intracellular)

931. MNXR63881_i, EC 2.4.1.58
   H(+) + UDP + galactosyl-(glucosyl)3-(heptosyl)3-Kdo2-lipid A-bisphosphate ⇌ UDP-D-glucose(2-) + galactosyl-(glucosyl)2-(heptosyl)3-Kdo2-lipid A-bisphosphate  (intracellular)
   Genes: MetaCyc_GCQD_3716_MONOMER

932. MNXR63880_i, EC 2.4.1.73
   H(+) + UDP + galactosyl-(glucosyl)2-(heptosyl)3-Kdo2-lipid A-bisphosphate ⇌ UDP-D-glucose(2-) + galactosyl-glucosyl-(heptosyl)3-Kdo2-lipid A-bisphosphate  (intracellular)

933. MNXR63879_i, EC 2.4.1.44
   H(+) + UDP + galactosyl-glucosyl-(heptosyl)3-Kdo2-lipid A-bisphosphate ⇌ UDP-alpha-D-galactose + glucosyl-(heptosyl)3-Kdo2-lipid A-bisphosphate  (intracellular)

934. MNXR37957_i, EC 2.7.1.-
   H(+) + ADP + glucosyl-(heptosyl)3-Kdo2-lipid A-bisphosphate ⇌ ATP + glucosyl-(heptosyl)3-Kdo2-lipid A-phosphate  (intracellular)

935. MNXR37956_i, EC 2.4.-.-
   H(+) + ADP + glucosyl-(heptosyl)3-Kdo2-lipid A-phosphate ⇌ ADP-L-glycero-beta-D-manno-heptose + glucosyl-(heptosyl)2-Kdo2-lipid A-phosphate  (intracellular)
   Genes: MetaCyc_GCQD_3723_MONOMER

936. MNXR37955_i, EC 2.7.1.-
   H(+) + ADP + glucosyl-(heptosyl)2-Kdo2-lipid A-phosphate ⇌ ATP + glucosyl-(heptosyl)2-Kdo2-lipid A  (intracellular)
   Genes: MetaCyc_GCQD_3721_MONOMER

937. MNXR63878_i, EC 2.4.1.-
   H(+) + UDP + glucosyl-(heptosyl)2-Kdo2-lipid A ⇌ UDP-D-glucose(2-) + (heptosyl)2-Kdo2-lipid A  (intracellular)
   Genes: MetaCyc_GCQD_3722_MONOMER

938. MNXR37951_i, EC 2.-.-.-
   H(+) + ADP + (heptosyl)2-Kdo2-lipid A ⇌ ADP-L-glycero-beta-D-manno-heptose + heptosyl-Kdo2-lipid A  (intracellular)
   Genes: MetaCyc_GCQD_3712_MONOMER or MetaCyc_GCQD_3713_MONOMER

939. MNXR37953_i, EC 2.4.-.-
   2 H(+) + ADP-L-glycero-beta-D-manno-heptose + Kdo2-lipid A(6-) ⇌ ADP + heptosyl-Kdo2-lipid A  (intracellular)

940. MNXR61899_i, EC 2.4.1.12
   cellulose + UDP ⇌ cellulose + UDP-D-glucose(2-)  (intracellular)

941. MNXR62578_i, EC 3.2.1.-
   maltotetraose ⇌ cellulose + H2O  (intracellular)

942. MNXR49662_i, EC 3.2.1.4
   cellodextrin ⇌ cellulose + H2O  (intracellular)
   Genes: MetaCyc_GCQD_3613_MONOMER

943. MNXR61586_i, EC 2.4.1.58
   UDP + D-glucosyllipopolysaccharide ⇌ a lipopolysaccharide + UDP-D-glucose(2-)  (intracellular)
   Genes: MetaCyc_GCQD_3716_MONOMER

944. MNXR61951_i, EC 2.4.1.-
   H(+) + dTDP + alpha-D-FucNAc4-(1->4)-beta-D-ManNAcA-(1->4)-D-GlcNAc-undecaprenyl diphosphate ⇌ beta-D-ManNAcA-(1->4)-alpha-D-GlcNAc-1-diphospho-ditrans,octacis-undecaprenol + dTDP-4-acetamido-4,6-dideoxy-D-galactose  (intracellular)
   Genes: MetaCyc_GCQD_3911_MONOMER

945. MNXR62226_i, EC 4.1.2.25
   glycolaldehyde + 2-amino-6-(hydroxymethyl)-7,8-dihydropteridin-4-ol ⇌ 7,8-dihydromonapterin  (intracellular)

946. MNXR63891_i, EC 4.1.2.5
   2-amino-3-hydroxybutanoic acid ⇌ glycine + acetaldehyde  (intracellular)
   Genes: MetaCyc_GCQD_2657_MONOMER

947. fluoroacetaldehyde:L-threonine aldehydetransferase, EC 2.2.1.8
   4-fluoro-L-threonine zwitterion + acetaldehyde ⇌ L-threonine zwitterion + fluoroacetaldehyde  (intracellular)

948. MNXR1047_i, EC 1.11.1.6
   2 H2O + acetaldehyde ⇌ hydrogen peroxide + ethanol  (intracellular)
   Genes: MetaCyc_GCQD_1901_MONOMER or MetaCyc_GCQD_4077_MONOMER

949. MNXR23435_i, EC 3.1.3.1
   ethanol + phosphate ⇌ ethyl phosphate(2-) + H2O  (intracellular)
   Genes: MetaCyc_GCQD_516_MONOMER

950. L-threo-3-Phenylserine benzaldehyde-lyase (glycine-forming), EC 4.1.2.26
   glycine + benzaldehyde ⇌ L-threo-3-phenylserine zwitterion  (intracellular)
   Genes: MetaCyc_GCQD_1073_MONOMER

951. MNXR36124_i, EC 3.4.11.2
   S-alkyl-L-cysteine + glycine ⇌ a [Cys-Gly]-S-conjugate + H2O  (intracellular)

952. MNXR61929_i, EC 4.1.99.3
   cyclobutadipyrimidine ⇌ DNA-Adjacent-Pyrimidines  (intracellular)
   Genes: MetaCyc_GCQD_859_MONOMER

953. MNXR20028_i, EC 4.2.99.18
   a 3'-terminal unsaturated sugar + a 5'-phosphopolynucleotide ⇌ a DNA containing abasic site  (intracellular)
   Genes: MetaCyc_GCQD_865_MONOMER

954. MNXR24122_i, EC 3.2.2.28
   DNA containing a base with lesion + H2O ⇌ base with lesion + a DNA containing abasic site  (intracellular)
   Genes: MetaCyc_GCQD_3163_MONOMER

955. MNXR24138_i, EC 4.2.99.18
   a DNA containing a apyrimidinic site ⇌ a damaged DNA pyrimidine  (intracellular)
   Genes: MetaCyc_GCQD_1801_MONOMER

956. MNXR21330_i, EC 4.2.1.17
   H2O + 4-coumaroyl-CoA ⇌ 3-(4-hydroxyphenyl)-3-hydroxy-propionyl-CoA  (intracellular)
   Genes: MetaCyc_GCQD_3981_MONOMER

957. MNXR21669_i, EC 4.2.1.-
   H2O + 5-chloro-4-hydroxy-2-oxopentanoate ⇌ 5-chloro-5-deoxy-D-ribonate  (intracellular)
   Genes: MetaCyc_GCQD_3889_MONOMER

958. MNXR22956_i, EC 4.2.1.17
   a cis-2-enoyl-CoA + H2O ⇌ a (3R)-3-hydroxyacyl-CoA  (intracellular)
   Genes: MetaCyc_GCQD_3981_MONOMER

959. MNXR24190_i, EC 6.5.1.-
   a 3' half-tRNA molecule with a hydroxyl on its 5' end ⇌ a ligated tRNA  (intracellular)
   Genes: MetaCyc_GCQD_324_MONOMER

960. MNXR37688_i, EC 6.2.1.26
   ADP + phosphate + 4-(2'-carboxyphenyl)-4-oxobutyryl-CoA ⇌ CoA + 2-succinatobenzoate + ATP  (intracellular)

961. MNXR26369_i, EC 6.3.2.10
   H(+) + UDP-N-acetylmuramoyl-L-alanyl-gamma-D-glutamyl-L-lysyl-D-alanyl-D-alanine(3-) + ADP + phosphate ⇌ ATP + D-alanyl-D-alanine + UDP-N-acetylmuramoyl-L-alanyl-D-gamma-glutamyl-L-lysine(3-)  (intracellular)
   Genes: MetaCyc_GCQD_265_MONOMER

962. MNXR24195_i, EC 1.-.-.-
   2 H(+) + N-ethylmaleimide ⇌ N-ethylsuccinimide  (intracellular)
   Genes: MetaCyc_GCQD_1818_MONOMER

963. MNXR20621_i, EC 1.11.1.7
   2 H2O + 2 a phenoxyl radical of a phenolic donor ⇌ a phenolic donor + hydrogen peroxide  (intracellular)
   Genes: MetaCyc_GCQD_1901_MONOMER

964. MNXR62101_i, EC 1.16.8.1
   3 H(+) + flavin mononucleotide + 2 cob(I)yrinate a,c-diamide ⇌ FMNH2 + 2 cob(II)yrinic acid a,c diamide(4-)  (intracellular)

965. MNXR49336_i, EC 5.2.1.8
   peptidylproline (ω = 180) ⇌ peptidylproline (ω = 0)  (intracellular)
   Genes: MetaCyc_GCQD_573_MONOMER or MetaCyc_GCQD_210_MONOMER or MetaCyc_GCQD_235_MONOMER or MetaCyc_GCQD_579_MONOMER or MetaCyc_GCQD_661_MONOMER or MetaCyc_GCQD_3433_MONOMER or MetaCyc_GCQD_3435_MONOMER or MetaCyc_GCQD_3449_MONOMER or MetaCyc_GCQD_3893_MONOMER or MetaCyc_GCQD_4344_MONOMER

966. MNXR20038_i, EC 5.3.4.1
   a protein with correct disulfide bonds ⇌ a protein with incorrect disulfide bonds  (intracellular)
   Genes: MetaCyc_GCQD_758_MONOMER or MetaCyc_GCQD_2949_MONOMER

967. D-arabinose-5-phosphate aldose-ketose-isomerase, EC 5.3.1.13
   D-arabinose 5-phosphate ⇌ D-ribulose 5-phosphate(2-)  (intracellular)
   Genes: MetaCyc_GCQD_2780_MONOMER or MetaCyc_GCQD_3290_MONOMER

968. MNXR2850_i, EC 5.3.1.12
   D-galacturonate ⇌ D-tagaturonate  (intracellular)
   Genes: MetaCyc_GCQD_3187_MONOMER

969. MNXR48354_i, EC 5.4.99.12
   a tRNA pseudouridine38-40 ⇌ a tRNA uridine38-40  (intracellular)
   Genes: MetaCyc_GCQD_2451_MONOMER

970. MNXR9193_i, EC 5.4.99.28
   a tRNA pseudouridine32 ⇌ a tRNA uridine32  (intracellular)
   Genes: MetaCyc_GCQD_238_MONOMER

971. MNXR9196_i, EC 5.4.99.19
   a 16S rRNA pseudouridine516 ⇌ a 16S rRNA uridine516  (intracellular)
   Genes: MetaCyc_GCQD_2320_MONOMER

972. MNXR9194_i, EC 5.4.99.29
   a 23S rRNA pseudouridine746 ⇌ a 23S rRNA uridine746  (intracellular)
   Genes: MetaCyc_GCQD_238_MONOMER

973. D-ribose pyranase, EC 5.-.-.-, 5.4.99.-, 5.5.1.n1
   beta-D-ribopyranose ⇌ beta-D-ribose  (intracellular)
   Genes: MetaCyc_GCQD_3868_MONOMER

974. MNXR9190_i, EC 5.4.99.25
   a tRNA pseudouridine55 ⇌ a tRNA uridine55  (intracellular)
   Genes: MetaCyc_GCQD_3259_MONOMER

975. MNXR9199_i, EC 5.4.99.22
   a pseudouridine2605 in 23S rRNA ⇌ a 23S rRNA uridine2605  (intracellular)
   Genes: MetaCyc_GCQD_1445_MONOMER

976. MNXR9198_i, EC 5.4.99.21
   a 23S rRNA pseudouridine2604 ⇌ a uridine2604 in 23S rRNA  (intracellular)
   Genes: MetaCyc_GCQD_4155_MONOMER

977. MNXR9191_i, EC 5.4.99.26
   a tRNA pseudouridine65 ⇌ a tRNA uridine65  (intracellular)
   Genes: MetaCyc_GCQD_2857_MONOMER

978. MNXR9197_i, EC 5.4.99.20
   a 23S rRNA pseudouridine2457 ⇌ a 23S rRNA uridine2457  (intracellular)
   Genes: MetaCyc_GCQD_1333_MONOMER

979. MNXR9192_i, EC 5.4.99.27
   a tRNA pseudouridine13 ⇌ a tRNA uridine13  (intracellular)
   Genes: MetaCyc_GCQD_2817_MONOMER

980. MNXR61838_i, EC 5.99.1.3
   ATP + double-stranded DNA ⇌ a negatively supercoiled DNA + ADP + phosphate  (intracellular)
   Genes: MetaCyc_GCQD_2365_MONOMER or MetaCyc_GCQD_3816_MONOMER

981. MNXR20040_i, EC 5.99.1.2
   a negatively supercoiled DNA ⇌ a relaxed DNA  (intracellular)
   Genes: MetaCyc_GCQD_3116_MONOMER or MetaCyc_GCQD_1450_MONOMER or MetaCyc_GCQD_1932_MONOMER

982. MNXR24231_i, EC 5.1.1.-, 5.1.1.n1
   L-alanyl-D-glutamate ⇌ L-alanyl-L-glutamate  (intracellular)
   Genes: MetaCyc_GCQD_1502_MONOMER

983. MNXR62032_i, EC 5.1.99.1
   (S)-methylmalonyl-CoA ⇌ (R)-methylmalonyl-CoA  (intracellular)

984. MNXR24251_i, EC 5.1.2.-
   L-idarate ⇌ D-glucarate  (intracellular)
   Genes: MetaCyc_GCQD_2853_MONOMER

985. N-acetyl-alpha-neuraminate 2-epimerase, EC 5.1.3.24
   N-acetyl-beta-neuraminate ⇌ N-acetyl-alpha-neuraminate  (intracellular)
   Genes: MetaCyc_GCQD_4440_MONOMER

986. MNXR24256_i, EC 5.1.3.-, 5.1.3.n3
   beta-L-rhamnopyranose ⇌ alpha-L-rhamnopyranose  (intracellular)
   Genes: MetaCyc_GCQD_4036_MONOMER

987. MNXR24254_i, EC 5.1.3.-, 5.1.3.n2
   alpha-L-fucopyranose ⇌ beta-L-fucose  (intracellular)
   Genes: MetaCyc_GCQD_2875_MONOMER

988. MNXR63869_i, EC 3.9.1.-
   GMP(3-) + N(alpha)-acetyl-L-lysine methyl ester ⇌ N(epsilon)-(5'-guanylyl)-N(alpha)-acetyl-L-lysine methyl ester + H2O  (intracellular)
   Genes: MetaCyc_GCQD_1300_MONOMER

989. MNXR24139_i, EC 3.2.2.23
   an AP(apurinic or apyrimidinic) site created by glycosylic bond cleavage ⇌ a damaged DNA (purine or pyrimidine)  (intracellular)
   Genes: MetaCyc_GCQD_3726_MONOMER

990. MNXR24216_i, EC 3.2.2.20
   3-methyladenine + a DNA containing a purinic site ⇌ a DNA with alkylated adenine + H2O  (intracellular)
   Genes: MetaCyc_GCQD_3634_MONOMER

991. MNXR61689_i, EC 3.2.1.14
   H2O + chitin ⇌ chitodextrin  (intracellular)
   Genes: MetaCyc_GCQD_3424_MONOMER

992. MNXR62415_i, EC 3.2.1.52
   H2O + an N-acetyl-D-galactosalaminyl-[glycoprotein] ⇌ Polysaccharide + N-acetyl-beta-D-galactosamine  (intracellular)
   Genes: MetaCyc_GCQD_1304_MONOMER

993. MNXR24217_i, EC 3.2.1.-
   a peptidoglycan polymer ⇌ a peptidoglycan polymer with GlcNAc end + a peptidoglycan polymer with 1,6-anhydromuropeptide end  (intracellular)
   Genes: MetaCyc_GCQD_1368_MONOMER or MetaCyc_GCQD_388_MONOMER or MetaCyc_GCQD_2773_MONOMER or MetaCyc_GCQD_3017_MONOMER or MetaCyc_GCQD_2884_MONOMER or MetaCyc_GCQD_4533_MONOMER

994. 2-O-(6-phospho-alpha-D-mannosyl)-D-glycerate 6-phosphomannohydrolase, EC 3.2.1.170
   H2O + 2-O-(6-phospho-alpha-D-mannosyl)-D-glycerate ⇌ D-glycerate + D-mannopyranose 6-phosphate(2-)  (intracellular)
   Genes: MetaCyc_GCQD_882_MONOMER

995. MNXR61712_i, EC 3.2.1.52
   an N-acetyl-β-D-hexosaminide + H2O ⇌ an N-acetyl-β-D-hexosamine + A  (intracellular)
   Genes: MetaCyc_GCQD_1304_MONOMER

996. MNXR37949_i, EC 3.2.1.177
   H2O + xylan ⇌ alpha-D-xylose  (intracellular)
   Genes: MetaCyc_GCQD_3748_MONOMER

997. MNXR49853_i, EC 3.4.-.-
   H2O + peptidoglycan D-alanyl-DAP crosslink ⇌ peptidoglycan tetrapeptide, glycan chain 1 + peptidoglycan tetrapeptide, glycan chain 2  (intracellular)
   Genes: MetaCyc_GCQD_2461_MONOMER or MetaCyc_GCQD_789_MONOMER or MetaCyc_GCQD_263_MONOMER or MetaCyc_GCQD_2271_MONOMER

998. MNXR24140_i, EC 3.6.1.-
   a DNA segment ⇌ a DNA with unresolved recombinational or Holliday junctions, created by RecA  (intracellular)
   Genes: MetaCyc_GCQD_3743_MONOMER

999. MNXR24144_i, EC 3.1.-.-
   DNA with lesion ⇌ DNA with lesion resolved through Rec-mediated pathway  (intracellular)
   Genes: MetaCyc_GCQD_2948_MONOMER

1000. RXN0-2582
   AP site on DNA created by glycosylase in repair process: ⇌ AP site removed from DNA  (intracellular)
   Genes: MetaCyc_GCQD_2295_MONOMER

1001. MNXR19648_i, EC 3.1.21.2
   an AP(apurinic or apyrimidinic) site created by glycosylic bond cleavage ⇌ AP site removed from DNA  (intracellular)
   Genes: MetaCyc_GCQD_2295_MONOMER

1002. MNXR61645_i, EC 3.1.21.1
   double-stranded DNA ⇌ a 5' phosphodinucleotide + a 5'-phosphooligonucleotide  (intracellular)
   Genes: MetaCyc_GCQD_955_MONOMER or MetaCyc_GCQD_3976_MONOMER or MetaCyc_GCQD_2999_MONOMER

1003. MNXR63859_i, EC 3.1.11.5
   double-stranded DNA ⇌ a 5'-phosphooligonucleotide  (intracellular)
   Genes: MetaCyc_GCQD_2893_MONOMER or MetaCyc_GCQD_2891_MONOMER or MetaCyc_GCQD_2890_MONOMER

1004. Glycerol-2-phosphate phosphohydrolase, EC 3.1.3.19
   H2O + glycerol 2-phosphate(2-) ⇌ alditol + phosphate  (intracellular)
   Genes: MetaCyc_GCQD_2639_MONOMER

1005. MNXR56429_i, EC 3.1.3.3
   H(+) + serine zwitterion + phosphate ⇌ H(+) + O-phosphonatooxyserine(2-) + H2O  (intracellular)

1006. 2-Deoxy-D-glucose 6-phosphate phosphohydrolase, EC 3.1.3.68
   H2O + 2-deoxy-D-glucose 6-phosphate ⇌ phosphate + 2-deoxy-D-glucose  (intracellular)
   Genes: MetaCyc_GCQD_1896_MONOMER

1007. 6-PHYT-RXN
   H2O + 1D-myo-inositol hexakisphosphate ⇌ phosphate + D-myo-inositol (1,2,3,4,5)-pentakisphosphate  (intracellular)
   Genes: MetaCyc_GCQD_1183_MONOMER

1008. MNXR24432_i, EC 3.1.3.12
   alpha,alpha'-trehalose 6-mycolate + phosphate ⇌ 6-O-mycolyl-trehalose-6-phosphate + H2O  (intracellular)

1009. MNXR63918_i, EC 3.1.2.-
   H2O + 3-trans,5-cis-tetradecadienoyl-CoA ⇌ H(+) + CoA + 3-trans,5-cis-tetradecadienoate  (intracellular)
   Genes: MetaCyc_GCQD_581_MONOMER

1010. Nucleoside-2',3'-cyclic-phosphate 3'-nucleotidohydrolase, EC 3.1.4.16
   H2O + a nucleoside 2',3'-cyclic phosphate ⇌ H(+) + nucleoside 3'-phosphate  (intracellular)
   Genes: MetaCyc_GCQD_4350_MONOMER

1011. cyclic bis(3->5')diguanylate 3-guanylylhydrolase, EC 3.1.4.52
   H2O + c-di-GMP(2-) ⇌ H(+) + pGpG(3-)  (intracellular)
   Genes: MetaCyc_GCQD_3607_MONOMER or MetaCyc_GCQD_457_MONOMER or MetaCyc_GCQD_1462_MONOMER or MetaCyc_GCQD_2609_MONOMER

1012. MNXR19655_i, EC 3.1.22.4
   DNA combined with exogenous DNA to form a recombinational junction ⇌ resolution of recombinational junction formation of two intact strands  (intracellular)
   Genes: MetaCyc_GCQD_2034_MONOMER or MetaCyc_GCQD_2032_MONOMER or MetaCyc_GCQD_2031_MONOMER

1013. aryl-sulfate sulfohydrolase, EC 3.1.6.1
   H(+) + phenol + sulfate ⇌ aryl sulfate + H2O  (intracellular)
   Genes: MetaCyc_GCQD_3920_MONOMER

1014. MNXR24143_i, EC 3.1.25.-
   DNA with lesion ⇌ DNA without lesion  (intracellular)
   Genes: MetaCyc_GCQD_3933_MONOMER or MetaCyc_GCQD_944_MONOMER or MetaCyc_GCQD_2081_MONOMER or MetaCyc_GCQD_4191_MONOMER

1015. MNXR24324_i, EC 3.1.13.1
   AMP + RNase II substrate with no poly-A tail ⇌ RNase II poly-A substrate mRNA  (intracellular)
   Genes: MetaCyc_GCQD_1463_MONOMER

1016. MNXR24149_i, EC 3.5.2.-
   H2O + phenylhydantoin ⇌ corresponding carbamoyl amino acid  (intracellular)
   Genes: MetaCyc_GCQD_2930_MONOMER

1017. beta-Lactamhydrolase, EC 3.5.2.6
   beta-lactam + H2O ⇌ a substituted β-amino acid  (intracellular)
   Genes: MetaCyc_GCQD_786_MONOMER or MetaCyc_GCQD_4284_MONOMER

1018. PFLDEACTIV-RXN
   pyruvformly-cplx: ⇌ pyruvate formate-lyase (inactive):  (intracellular)
   Genes: MetaCyc_GCQD_1416_MONOMER

1019. MNXR20312_i
   a protein with oxidized disulfide bonds ⇌ a protein with reduced sulfide groups  (intracellular)
   Genes: MetaCyc_GCQD_3995_MONOMER

1020. RXN0-6445
   CheY-acetylated: ⇌ chemotaxis regulator transmitting signal to flagellar motor component:  (intracellular)
   Genes: MetaCyc_GCQD_1318_MONOMER

1021. BIOMASS_REACTION
   glycine + L-tyrosine zwitterion + L-aspartate(1-) + L-lysinium(1+) + L-threonine zwitterion + L-isoleucine zwitterion + L-leucine zwitterion + L-valine zwitterion + L-argininium(1+) + L-asparagine zwitterion + glutamate(1-) + L-glutamine zwitterion + L-proline + L-histidine zwitterion + L-alanine zwitterion + L-serine + L-cysteine zwitterion + L-methionine zwitterion + L-phenylalanine + L-tryptophan zwitterion + AMP + GMP(3-) + CMP + UMP(2-) + dAMP + dGMP(2-) + dCMP(2-) + dTMP + glycogen + ATP → ADP + phosphate + biomass  (biomass)

1022. MNXR20759_i, EC 5.3.2.5
   H(+) + 5-(methylsulfanyl)-2,3-dioxopentyl phosphate(2-) ⇌ 5-(methylsulfanyl)-2,3-dioxopentyl phosphate(2-)  (intracellular)

1023. MNXR37478_i
   a DsrC protein with an intramolecular disulfide bond + hydrogen sulfide ⇌ [DsrC] persulfide  (intracellular)

1024. MNXR20651_i, EC 2.7.4.1
   ATP + long chain polyphosphate ⇌ long chain polyphosphate + ADP  (intracellular)
   Genes: MetaCyc_GCQD_2607_MONOMER

1025. MNXR20341_i, EC 3.6.1.11
   H2O + long chain polyphosphate ⇌ long chain polyphosphate + phosphate  (intracellular)
   Genes: MetaCyc_GCQD_2608_MONOMER

1026. MNXR63593_i, EC 1.11.1.7
   hydrogen peroxide + 2 Betanidin ⇌ betanidin quinone + 2 H2O + Betanidin  (intracellular)

1027. MNXR6708_i, EC 5.3.3.10
   (3E)-5-oxopent-3-ene-1,2,5-tricarboxylate ⇌ (3E)-5-oxopent-3-ene-1,2,5-tricarboxylate  (intracellular)
   Genes: MetaCyc_GCQD_4489_MONOMER

1028. MNXR19827_i, EC 3.4.11.-, 3.4.11.2, 3.4.21.-
   polypeptide ⇌ 2 polypeptide  (intracellular)
   Genes: MetaCyc_GCQD_1135_MONOMER or MetaCyc_GCQD_3322_MONOMER or MetaCyc_GCQD_338_MONOMER